467094.0 (lanl/friendlyNets): Reactions with no subsystem (part 1 of 2)
Organism: Ilumatobacter coccineus
258 reactions and 139 genes.

1. FACOAL160(ISO) (rxn05250_c0), EC 6.2.1.3
   CoA + fa6 + ATP => PPi + AMP + fa6coa  (cytosol)
   Genes: PIE34125.1 or PIE31834.1 or PIE33092.1

2. isohexadecanoyl-1-acylglycerol-3-phosphate O-acyltransferase (rxn10219_c0), EC 2.3.1.51
   1-isohexadecanoyl-sn-glycerol 3-phosphate + fa6coa => CoA + H+ + 1,2-diisohexadecanoyl-sn-glycerol 3-phosphate  (cytosol)
   Genes: PIE33980.1

3. isohexadecanoyl-phosphatidate cytidylyltransferase (rxn10225_c0), EC 2.7.7.41
   1,2-diisohexadecanoyl-sn-glycerol 3-phosphate + CTP => CDP-1,2-diisohexadecanoylglycerol + PPi + H+  (cytosol)
   Genes: PIE31395.1

4. isohexadecanoyl-CDPdiacylglycerol:sn-glycerol-3-phosphate 3-phosphatidyltransferase (rxn10264_c0), EC 2.7.8.5
   Glycerol-3-phosphate + CDP-1,2-diisohexadecanoylglycerol <=> Diisohexadecanoylphosphatidylglycerophosphate + CMP  (cytosol)
   Genes: PIE34002.1 or PIE31555.1 or PIE34852.1

5. isohexadecanoyl-lipoteichoic acid synthesis (n=24), linked, unsubstituted (rxn10297_c0), EC 2.7.8.12
   24 CDPglycerol + Diglucosyl-1,2 diisohexadecanoylglycerol <=> Isohexadecanoyllipoteichoic acid (n=24), linked, unsubstituted + 24 CMP + 24 H+  (cytosol)
   Genes: PIE32052.1

6. [Acyl-carrier-protein] acetyltransferase (rxn05457_c0)
   Myristoyl-ACP + CoA <=> Myristoyl-CoA + ACP  (cytosol)
   Genes: PIE32394.1

7. myristoyl-CoA hydrolase (rxn08441_c0), EC 3.1.2.2
   H2O + Myristoyl-CoA => CoA + H+ + Myristic acid  (cytosol)
   Genes: PIE32939.1

8. Lysophospholipase L2 (2-acylglycerophosphoethanolamine, n-C14:0) (rxn08839_c0), EC 3.1.1.5
   2-Acyl-sn-glycero-3-phosphoethanolamine tetradecanoyl + H2O <=> Myristic acid + H+ + Glycerophosphoethanolamine  (cytosol)
   Genes: PIE33994.1

9. Lysophospholipase L1 (2-acylglycerophosphoethanolamine, n-C16:1) (periplasm) (rxn08807_c0), EC 3.1.1.5
   1-Acyl-sn-glycero-3-phosphoethanolamine hexadec-9-enoyl + H2O <=> Glycerophosphoethanolamine + hexadecenoate + H+  (cytosol)
   Genes: PIE33994.1

10. Lysophospholipase L2 (2-acylglycerophosphoethanolamine, n-C12:0) (rxn08838_c0), EC 3.1.1.5
   2-Acyl-sn-glycero-3-phosphoethanolamine dodecanoyl + H2O <=> H+ + Glycerophosphoethanolamine + ddca  (cytosol)
   Genes: PIE33994.1

11. Lysophospholipase L1 (2-acylglycerophosphoethanolamine, n-C18:1) (periplasm) (rxn08809_c0), EC 3.1.1.5
   L-2-Lysophosphatidylethanolamine + H2O <=> H+ + Glycerophosphoethanolamine + octadecenoate  (cytosol)
   Genes: PIE33994.1

12. Lysophospholipase L2 (2-acylglycerophosphoethanolamine, n-C16:0) (rxn08841_c0), EC 3.1.1.5
   2-Acyl-sn-glycero-3-phosphoethanolamine (n-C16:0) + H2O <=> Palmitate + H+ + Glycerophosphoethanolamine  (cytosol)
   Genes: PIE33994.1

13. Lysophospholipase L1 (2-acylglycerophosphotidate, n-C16:0) (periplasm) (rxn08799_c0), EC 3.1.1.5
   1-hexadecanoyl-sn-glycerol 3-phosphate + H2O <=> 2 H+ + Glycerol-3-phosphate + Palmitate  (cytosol)
   Genes: PIE33994.1

14. isopentadecanoyl-CDPdiacylglycerol:sn-glycerol-3-phosphate 3-phosphatidyltransferase (rxn10262_c0), EC 2.7.8.5
   Glycerol-3-phosphate + CDP-1,2-diisopentadecanoylglycerol <=> Diisopentadecanoylphosphatidylglycerophosphate + CMP  (cytosol)
   Genes: PIE34002.1 or PIE31555.1 or PIE34852.1

15. Lysophospholipase L2 (2-acylglycerophosphotidate, n-C12:0) (rxn08817_c0), EC 3.1.1.5
   2-dodecanoyl-sn-glycerol 3-phosphate + H2O <=> ddca + 2 H+ + Glycerol-3-phosphate  (cytosol)
   Genes: PIE33994.1

16. Lysophospholipase L1 (2-acylglycerophosphotidate, n-C12:0) (periplasm) (rxn08796_c0), EC 3.1.1.5
   1-dodecanoyl-sn-glycerol 3-phosphate + H2O <=> H+ + Glycerol-3-phosphate + ddca  (cytosol)
   Genes: PIE33994.1

17. Lysophospholipase L2 (2-acylglycerophosphotidate, n-C18:1) (rxn08823_c0), EC 3.1.1.5
   2-octadec-11-enoyl-sn-glycerol 3-phosphate + H2O <=> octadecenoate + 2 H+ + Glycerol-3-phosphate  (cytosol)
   Genes: PIE33994.1

18. Lysophospholipase L1 (2-acylglycerophosphotidate, n-C18:1) (periplasm) (rxn08802_c0), EC 3.1.1.5
   1-octadec-11-enoyl-sn-glycerol 3-phosphate + H2O <=> 2 H+ + Glycerol-3-phosphate + octadecenoate  (cytosol)
   Genes: PIE33994.1

19. anteisopentadecanoyl-CDPdiacylglycerol:sn-glycerol-3-phosphate 3-phosphatidyltransferase (rxn10263_c0), EC 2.7.8.5
   CDP-1,2-dianteisopentadecanoylglycerol + Glycerol-3-phosphate <=> Dianteisopentadecanoylphosphatidylglycerophosphate + CMP  (cytosol)
   Genes: PIE34002.1 or PIE31555.1 or PIE34852.1

20. Phosphatidylglycerol synthase (n-C16:0) (rxn09111_c0), EC 2.7.8.5
   CDP-1,2-dihexadecanoylglycerol + Glycerol-3-phosphate <=> Phosphatidylglycerophosphate dihexadecanoyl + CMP  (cytosol)
   Genes: PIE34002.1 or PIE31555.1 or PIE34852.1

21. Phosphatidylglycerol synthase (n-C18:1) (rxn09114_c0), EC 2.7.8.5
   CDP-1,2-dioctadec-11-enoylglycerol + Glycerol-3-phosphate <=> Phosphatidylglycerophosphate dioctadec-11-enoyl + CMP  (cytosol)
   Genes: PIE34002.1 or PIE31555.1 or PIE34852.1

22. Lysophospholipase L2 (2-acylglycerophosphotidate, n-C18:0) (rxn08822_c0), EC 3.1.1.5
   2-octadecanoyl-sn-glycerol 3-phosphate + H2O <=> ocdca + 2 H+ + Glycerol-3-phosphate  (cytosol)
   Genes: PIE33994.1

23. Lysophospholipase L1 (2-acylglycerophosphotidate, n-C18:0) (periplasm) (rxn08801_c0), EC 3.1.1.5
   H2O + 1-octadecanoyl-sn-glycerol 3-phosphate <=> H+ + Glycerol-3-phosphate + ocdca  (cytosol)
   Genes: PIE33994.1

24. Lysophospholipase L2 (2-acylglycerophosphotidate, n-C16:1) (rxn08821_c0), EC 3.1.1.5
   2-hexadec-9-enoyl-sn-glycerol 3-phosphate + H2O <=> 2 H+ + Glycerol-3-phosphate + hexadecenoate  (cytosol)
   Genes: PIE33994.1

25. glycerol-3-phosphate acyltransferase (C12:0) (rxn08546_c0), EC 2.3.1.15
   Glycerol-3-phosphate + Dodecanoyl-ACP => ACP + 1-dodecanoyl-sn-glycerol 3-phosphate  (cytosol)
   Genes: PIE32392.1

26. stearyl-ACP:[acyl-carrier-protein] transferase (rxn05459_c0), EC 2.3.1.3
   Octodecanoyl-ACP + CoA + H+ <=> strcoa + ACP  (cytosol)
   Genes: PIE32394.1

27. stearoyl-1-acylglycerol-3-phosphate O-acyltransferase (rxn10213_c0), EC 2.3.1.51
   1-octadecanoyl-sn-glycerol 3-phosphate + H+ + strcoa => 1,2-dioctadecanoyl-sn-glycerol 3-phosphate + CoA  (cytosol)
   Genes: PIE33980.1

28. CDP-diacylglycerol synthetase (n-C18:0) (rxn08311_c0), EC 2.7.7.41
   CTP + 1,2-dioctadecanoyl-sn-glycerol 3-phosphate => CDP-1,2-dioctadecanoylglycerol + PPi + H+  (cytosol)
   Genes: PIE31395.1

29. Phosphatidylglycerol synthase (n-C18:0) (rxn09113_c0), EC 2.7.8.5
   Glycerol-3-phosphate + CDP-1,2-dioctadecanoylglycerol <=> Phosphatidylglycerophosphate dioctadecanoyl + CMP  (cytosol)
   Genes: PIE34002.1 or PIE31555.1 or PIE34852.1

30. phosphatidylglycerol phosphate phosphatase (n-C18:0) (rxn09106_c0), EC 3.1.3.27
   H2O + Phosphatidylglycerophosphate dioctadecanoyl => Phosphate + H+ + Phosphatidylglycerol dioctadecanoyl  (cytosol)

31. biomass (bio1)
   0.00280616 Fe2+ + 0.0250106 Peptidoglycan polymer (n subunits) + 0.00280616 Siroheme + 0.00280616 Spermidine + 0.0311453 phosphatidylethanolamine dioctadecanoyl + 0.0311453 Phosphatidylglycerol dioctadecanoyl + 0.00280616 BIOT + 0.246697 L-Arginine + 0.00280616 GSH + 0.00280616 Co2+ + 0.0250106 core oligosaccharide lipid A + 0.00280616 2-Demethylmenaquinone 8 + 0.00280616 5-Methyltetrahydrofolate + 0.00280616 Ca2+ + 0.00280616 Putrescine + 0.0311453 Stearoylcardiolipin (B. subtilis) + 0.00280616 Cl- + 0.0472019 L-Tryptophan + 0.285438 L-Lysine + 0.00280616 Calomide + 0.00280616 Tetrahydrofolate + 0.00280616 Ubiquinone-8 + 0.00280616 Heme + 0.00280616 Menaquinone 8 + 0.00280616 Riboflavin + 0.00280616 NAD + 40.1102 ATP + 0.219088 L-Glutamate + 0.0908319 UTP + 0.00280616 FMN + 0.00280616 CoA + 0.00280616 Sulfate + 0.427934 L-Alanine + DNA replication + 0.00280616 Mn2+ + 0.00280616 Zn2+ + 0.211073 L-Threonine + 0.00280616 10-Formyltetrahydrofolate + 0.00280616 Pyridoxal phosphate + 0.00280616 ACP + 0.00280616 S-Adenosyl-L-methionine + 0.0157642 TTP + Protein biosynthesis + 0.135407 GTP + 0.375389 L-Leucine + 0.00280616 Cu2+ + 0.200831 L-Aspartate + 0.184355 L-Proline + 0.0841036 CTP + 0.241799 L-Isoleucine + 0.219088 L-Glutamine + 0.00280616 NADP + 0.50987 Glycine + 0.154519 L-Phenylalanine + RNA transcription + 0.0162769 dCTP + 0.200831 L-Asparagine + 0.127801 L-Methionine + 0.00280616 UDP-N-acetylglucosamine + 0.0157642 dATP + 0.352233 L-Valine + 0.0250106 Bactoprenyl diphosphate + 0.120677 L-Tyrosine + 0.0162769 dGTP + 0.00280616 fe3 + 0.0761465 L-Cysteine + 0.00280616 TPP + 0.0792636 L-Histidine + 35.5403 H2O + 0.00280616 FAD + 0.179456 L-Serine + 0.00280616 K+ + 0.00280616 Mg => Biomass + 0.00280616 Dimethylbenzimidazole + 0.0250106 Peptidoglycan polymer (n-1 subunits) + 0.00280616 apo-ACP + 40 ADP + 40 H+ + 0.4846 PPi + 39.9972 Phosphate + 0.00280616 Cobinamide  (cytosol)

32. Peptidoglycan subunit synthesis (rxn10199_c0)
   Undecaprenyl-diphospho-N-acetylmuramoyl--N-acetylglucosamine-L-ala-D-glu-meso-2-6-diaminopimeloyl-D-ala-D-ala + Peptidoglycan polymer (n-1 subunits) => Bactoprenyl diphosphate + Peptidoglycan polymer (n subunits)  (cytosol)

33. stearoyl-cardiolipin synthase (rxn10336_c0)
   2 Phosphatidylglycerol dioctadecanoyl => Glycerol + Stearoylcardiolipin (B. subtilis)  (cytosol)

34. Phosphatidylserine syntase (n-C18:0) (rxn09210_c0), EC 2.7.8.8
   L-Serine + CDP-1,2-dioctadecanoylglycerol => CMP + 2 H+ + phosphatidylserine dioctadecanoyl  (cytosol)

35. Phosphatidylserine decarboxylase (n-C18:0) (rxn09202_c0), EC 4.1.1.65
   phosphatidylserine dioctadecanoyl + 2 H+ => CO2 + phosphatidylethanolamine dioctadecanoyl  (cytosol)

36. acyl-[acyl-carrier-protein] synthetase  (n-C16:1) (rxn08017_c0), EC 6.2.1.20
   ATP + ACP + hexadecenoate => Hexadecenoyl-ACP + PPi + AMP + 2 H+  (cytosol)
   Genes: PIE32392.1

37. 1-hexadec-7-enoyl-sn-glycerol 3-phosphate O-acyltransferase (n-C16:1) (rxn08087_c0), EC 2.3.1.51
   1-hexadec-9-enoyl-sn-glycerol 3-phosphate + H+ + Hexadecenoyl-ACP => ACP + 1,2-dihexadec-9-enoyl-sn-glycerol 3-phosphate  (cytosol)
   Genes: PIE33980.1

38. laurate-[acyl-carrier-protein] ligase (rxn08020_c0), EC 6.2.1.20
   ATP + ddca + ACP => PPi + AMP + H+ + Dodecanoyl-ACP  (cytosol)
   Genes: PIE32392.1

39. 1-tetradecanoyl-sn-glycerol 3-phosphate O-acyltransferase (n-C12:0) (rxn08083_c0), EC 2.3.1.51
   H+ + Dodecanoyl-ACP + 1-dodecanoyl-sn-glycerol 3-phosphate => 1,2-didodecanoyl-sn-glycerol 3-phosphate + ACP  (cytosol)
   Genes: PIE33980.1

40. acyl-[acyl-carrier-protein] synthetase  (n-C14:1) (rxn08015_c0), EC 6.2.1.20
   ATP + ACP + tetradecenoate => PPi + AMP + 2 H+ + Tetradecenoyl-ACP  (cytosol)
   Genes: PIE32392.1

41. 1-tetradec-7-enoyl-sn-glycerol 3-phosphate O-acyltransferase (n-C14:1) (rxn08085_c0), EC 2.3.1.51
   Tetradecenoyl-ACP + H+ + 1-tetradec-7-enoyl-sn-glycerol 3-phosphate => ACP + 1,2-ditetradec-7-enoyl-sn-glycerol 3-phosphate  (cytosol)
   Genes: PIE33980.1

42. CDP-diacylglycerol synthetase (n-C14:1) (rxn08308_c0), EC 2.7.7.41
   1,2-ditetradec-7-enoyl-sn-glycerol 3-phosphate + CTP => CDP-1,2-ditetradec-7-enoylglycerol + PPi + H+  (cytosol)
   Genes: PIE31395.1

43. Phosphatidylglycerol synthase (n-C14:1) (rxn09110_c0), EC 2.7.8.5
   Glycerol-3-phosphate + CDP-1,2-ditetradec-7-enoylglycerol <=> Phosphatidylglycerophosphate ditetradec-7-enoyl + CMP  (cytosol)
   Genes: PIE34002.1 or PIE31555.1 or PIE34852.1

44. glycerol-3-phosphate acyltransferase (C14:1) (rxn08548_c0), EC 2.3.1.15
   2 H+ + Glycerol-3-phosphate + Tetradecenoyl-ACP => ACP + 1-tetradec-7-enoyl-sn-glycerol 3-phosphate  (cytosol)
   Genes: PIE32392.1

45. Lysophospholipase L1 (2-acylglycerophosphotidate, n-C14:1) (periplasm) (rxn08798_c0), EC 3.1.1.5
   1-tetradec-7-enoyl-sn-glycerol 3-phosphate + H2O => tetradecenoate + 2 H+ + Glycerol-3-phosphate  (cytosol)
   Genes: PIE33994.1

46. Lysophospholipase L2 (2-acylglycerophosphotidate, n-C16:0) (rxn08820_c0), EC 3.1.1.5
   2-hexadecanoyl-sn-glycerol 3-phosphate + H2O <=> 2 H+ + Glycerol-3-phosphate + Palmitate  (cytosol)
   Genes: PIE33994.1

47. Lysophospholipase L2 (2-acylglycerophosphotidate, n-C14:0) (rxn08818_c0), EC 3.1.1.5
   2-tetradecanoyl-sn-glycerol 3-phosphate + H2O <=> 2 H+ + Glycerol-3-phosphate + Myristic acid  (cytosol)
   Genes: PIE33994.1

48. Glycerophosphodiester phosphodiesterase (Glycerophosphoserine) (rxn08668_c0), EC 3.1.4.46
   Glycerophosphoserine + H2O <=> L-Serine + H+ + Glycerol-3-phosphate  (cytosol)
   Genes: PIE32048.1

49. anteisoheptadecanoyl-CDPdiacylglycerol:sn-glycerol-3-phosphate 3-phosphatidyltransferase (rxn10260_c0), EC 2.7.8.5
   Glycerol-3-phosphate + CDP-1,2-dianteisoheptadecanoylglycerol <=> Dianteisoheptadecanoylphosphatidylglycerophosphate + CMP  (cytosol)
   Genes: PIE34002.1 or PIE31555.1 or PIE34852.1

50. Phosphatidylglycerol synthase (n-C14:0) (rxn09109_c0), EC 2.7.8.5
   CDP-1,2-ditetradecanoylglycerol + Glycerol-3-phosphate <=> Phosphatidylglycerophosphate ditetradecanoyl + CMP  (cytosol)
   Genes: PIE34002.1 or PIE31555.1 or PIE34852.1

51. isoheptadecanoyl-CDPdiacylglycerol:sn-glycerol-3-phosphate 3-phosphatidyltransferase (rxn10259_c0), EC 2.7.8.5
   CDP-1,2-diisoheptadecanoylglycerol + Glycerol-3-phosphate <=> Diisoheptadecanoylphosphatidylglycerophosphate + CMP  (cytosol)
   Genes: PIE34002.1 or PIE31555.1 or PIE34852.1

52. glycerol-3-phosphate acyltransferase (C16:0) (rxn08549_c0), EC 2.3.1.15
   2 H+ + Glycerol-3-phosphate + Palmitoyl-ACP => ACP + 1-hexadecanoyl-sn-glycerol 3-phosphate  (cytosol)
   Genes: PIE32392.1

53. 1-hexadecanoyl-sn-glycerol 3-phosphate O-acyltransferase (n-C16:0) (rxn08086_c0), EC 2.3.1.51
   Palmitoyl-ACP + H+ + 1-hexadecanoyl-sn-glycerol 3-phosphate => 1,2-dihexadecanoyl-sn-glycerol 3-phosphate + ACP  (cytosol)
   Genes: PIE33980.1

54. CDP-diacylglycerol synthetase (n-C16:0) (rxn08309_c0), EC 2.7.7.41
   CTP + 1,2-dihexadecanoyl-sn-glycerol 3-phosphate => PPi + H+ + CDP-1,2-dihexadecanoylglycerol  (cytosol)
   Genes: PIE31395.1

55. palmitoyl-1-acylglycerol-3-phosphate O-acyltransferase (rxn10211_c0), EC 2.3.1.51
   Palmitoyl-CoA + 1-hexadecanoyl-sn-glycerol 3-phosphate => CoA + 1,2-dihexadecanoyl-sn-glycerol 3-phosphate  (cytosol)
   Genes: PIE33980.1

56. Lysophospholipase L1 (2-acylglycerophosphotidate, n-C16:1) (periplasm) (rxn08800_c0), EC 3.1.1.5
   H2O + 1-hexadec-9-enoyl-sn-glycerol 3-phosphate <=> 2 H+ + Glycerol-3-phosphate + hexadecenoate  (cytosol)
   Genes: PIE33994.1

57. isotetradecanoyl-CDPdiacylglycerol:sn-glycerol-3-phosphate 3-phosphatidyltransferase (rxn10261_c0), EC 2.7.8.5
   Glycerol-3-phosphate + CDP-1,2-diisotetradecanoylglycerol <=> Diisotetradecanoylphosphatidylglycerophosphate + CMP  (cytosol)
   Genes: PIE34002.1 or PIE31555.1 or PIE34852.1

58. Lysophospholipase L1 (2-acylglycerophosphotidate, n-C14:0) (periplasm) (rxn08797_c0), EC 3.1.1.5
   H2O + 1-tetradecanoyl-sn-glycerol 3-phosphate <=> H+ + Glycerol-3-phosphate + Myristic acid  (cytosol)
   Genes: PIE33994.1

59. Phosphatidylglycerol synthase (n-C12:0) (rxn09108_c0), EC 2.7.8.5
   Glycerol-3-phosphate + CDP-1,2-didodecanoylglycerol <=> Phosphatidylglycerophosphate didodecanoyl + CMP  (cytosol)
   Genes: PIE34002.1 or PIE31555.1 or PIE34852.1

60. Phosphatidylglycerol synthase (n-C16:1) (rxn09112_c0), EC 2.7.8.5
   Glycerol-3-phosphate + CDP-1,2-dihexadec-9-enoylglycerol <=> Phosphatidylglycerophosphate dihexadec-9-enoyl + CMP  (cytosol)
   Genes: PIE34002.1 or PIE31555.1 or PIE34852.1

61. Lysophospholipase L1 (2-acylglycerophosphoethanolamine, n-C14:0) (periplasm) (rxn08804_c0), EC 3.1.1.5
   1-Acyl-sn-glycero-3-phosphoethanolamine tetradecanoyl + H2O <=> H+ + Glycerophosphoethanolamine + Myristic acid  (cytosol)
   Genes: PIE33994.1

62. Lysophospholipase L2 (2-acylglycerophosphoethanolamine, n-C18:1) (rxn08844_c0), EC 3.1.1.5
   2-Acyl-sn-glycero-3-phosphoethanolamine octadec-11-enoyl + H2O <=> H+ + Glycerophosphoethanolamine + octadecenoate  (cytosol)
   Genes: PIE33994.1

63. Lysophospholipase L2 (2-acylglycerophosphoethanolamine, n-C18:0) (rxn08843_c0), EC 3.1.1.5
   2-Acyl-sn-glycero-3-phosphoethanolamine (n-C18:0) + H2O <=> H+ + Glycerophosphoethanolamine + ocdca  (cytosol)
   Genes: PIE33994.1

64. Lysophospholipase L1 (2-acylglycerophosphoethanolamine, n-C12:0) (periplasm) (rxn08803_c0), EC 3.1.1.5
   1-Acyl-sn-glycero-3-phosphoethanolamine dodecanoyl + H2O <=> H+ + Glycerophosphoethanolamine + ddca  (cytosol)
   Genes: PIE33994.1

65. Lysophospholipase L1 (2-acylglycerophosphoethanolamine, n-C16:0) (periplasm) (rxn08806_c0), EC 3.1.1.5
   1-Acyl-sn-glycero-3-phosphoethanolamine hexadecanoyl + H2O <=> H+ + Palmitate + Glycerophosphoethanolamine  (cytosol)
   Genes: PIE33994.1

66. Lysophospholipase L1 (2-acylglycerophosphoglycerol, n-C16:0) (periplasm) (rxn08813_c0), EC 3.1.1.5
   1-Acyl-sn-glycero-3-phosphoglycerol hexadecanoyl + H2O <=> H+ + Palmitate + Glycerophosphoglycerol  (cytosol)
   Genes: PIE33994.1

67. Lysophospholipase L2 (2-acylglycerophosphoglycerol, n-C16:0) (rxn08848_c0), EC 3.1.1.5
   2-Acyl-sn-glycero-3-phosphoglycerol hexadecanoyl + H2O <=> H+ + Palmitate + Glycerophosphoglycerol  (cytosol)
   Genes: PIE33994.1

68. Glycerophosphodiester phosphodiesterase (Glycerophosphoglycerol) (rxn08669_c0), EC 3.1.4.46
   Glycerophosphoglycerol + H2O => Glycerol + H+ + Glycerol-3-phosphate  (cytosol)
   Genes: PIE32048.1

69. Lysophospholipase L1 (2-acylglycerophosphoglycerol, n-C16:1) (periplasm) (rxn08814_c0), EC 3.1.1.5
   1-Acyl-sn-glycero-3-phosphoglycerol hexadec-9-enoyl + H2O <=> H+ + Glycerophosphoglycerol + hexadecenoate  (cytosol)
   Genes: PIE33994.1

70. Lysophospholipase L2 (2-acylglycerophosphoglycerol, n-C12:0) (rxn08845_c0), EC 3.1.1.5
   2-Acyl-sn-glycero-3-phosphoglycerol dodecanoyl + H2O <=> H+ + ddca + Glycerophosphoglycerol  (cytosol)
   Genes: PIE33994.1

71. Lysophospholipase L1 (2-acylglycerophosphoglycerol, n-C12:0) (periplasm) (rxn08810_c0), EC 3.1.1.5
   1-Acyl-sn-glycero-3-phosphoglycerol dodecanoyl + H2O <=> H+ + ddca + Glycerophosphoglycerol  (cytosol)
   Genes: PIE33994.1

72. Lysophospholipase L1 (2-acylglycerophosphoglycerol, n-C18:0) (periplasm) (rxn08815_c0), EC 3.1.1.5
   1-Acyl-sn-glycero-3-phosphoglycerol octadecanoyl + H2O <=> H+ + ocdca + Glycerophosphoglycerol  (cytosol)
   Genes: PIE33994.1

73. Lysophospholipase L2 (2-acylglycerophosphoglycerol, n-C18:0) (rxn08850_c0), EC 3.1.1.5
   2-Acyl-sn-glycero-3-phosphoglycerol octadecanoyl + H2O <=> H+ + ocdca + Glycerophosphoglycerol  (cytosol)
   Genes: PIE33994.1

74. Lysophospholipase L1 (2-acylglycerophosphoglycerol, n-C14:1) (periplasm) (rxn08812_c0), EC 3.1.1.5
   1-Acyl-sn-glycero-3-phosphoglycerol tetradec-7-enoyl + H2O <=> H+ + Glycerophosphoglycerol + tetradecenoate  (cytosol)
   Genes: PIE33994.1

75. Lysophospholipase L2 (2-acylglycerophosphoglycerol, n-C14:0) (rxn08846_c0), EC 3.1.1.5
   2-Acyl-sn-glycero-3-phosphoglycerol tetradecanoyl + H2O <=> H+ + Glycerophosphoglycerol + Myristic acid  (cytosol)
   Genes: PIE33994.1

76. Lysophospholipase L2 (2-acylglycerophosphoglycerol, n-C18:1) (rxn08851_c0), EC 3.1.1.5
   2-Acyl-sn-glycero-3-phosphoglycerol octadec-11-enoyl + H2O <=> H+ + Glycerophosphoglycerol + octadecenoate  (cytosol)
   Genes: PIE33994.1

77. Lysophospholipase L1 (2-acylglycerophosphoglycerol, n-C14:0) (periplasm) (rxn08811_c0), EC 3.1.1.5
   1-Acyl-sn-glycero-3-phosphoglycerol tetradecanoyl + H2O <=> H+ + Glycerophosphoglycerol + Myristic acid  (cytosol)
   Genes: PIE33994.1

78. Lysophospholipase L1 (2-acylglycerophosphoglycerol, n-C18:1) (periplasm) (rxn08816_c0), EC 3.1.1.5
   1-Acyl-sn-glycero-3-phosphoglycerol octadec-11-enoyl + H2O <=> H+ + Glycerophosphoglycerol + octadecenoate  (cytosol)
   Genes: PIE33994.1

79. Lysophospholipase L2 (2-acylglycerophosphoglycerol, n-C16:1) (rxn08849_c0), EC 3.1.1.5
   2-Acyl-sn-glycero-3-phosphoglycerol hexadec-9-enoyl + H2O <=> H+ + Glycerophosphoglycerol + hexadecenoate  (cytosol)
   Genes: PIE33994.1

80. fatty-acid--CoA ligase (hexadecenoate), peroxisomal (rxn09450_c0)
   ATP + CoA + hexadecenoate => Hexadecenoyl-CoA + PPi + AMP  (cytosol)
   Genes: PIE34125.1 or PIE31834.1 or PIE33092.1

81. Lysophospholipase L2 (2-acylglycerophosphoethanolamine, n-C16:1) (rxn08842_c0), EC 3.1.1.5
   2-Acyl-sn-glycero-3-phosphoethanolamine hexadec-9-enoyl + H2O <=> H+ + Glycerophosphoethanolamine + hexadecenoate  (cytosol)
   Genes: PIE33994.1

82. Lysophospholipase L1 (2-acylglycerophosphoethanolamine, n-C14:1) (periplasm) (rxn08805_c0), EC 3.1.1.5
   1-Acyl-sn-glycero-3-phosphoethanolamine tetradec-7-enoyl + H2O <=> H+ + Glycerophosphoethanolamine + tetradecenoate  (cytosol)
   Genes: PIE33994.1

83. fatty-acid--CoA ligase (octadecenoate) (rxn09448_c0)
   ATP + CoA + octadecenoate => Octadecenoyl-CoA + PPi + AMP  (cytosol)
   Genes: PIE34125.1 or PIE31834.1 or PIE33092.1

84. CDP-diacylglycerol synthetase (n-C12:0) (rxn08306_c0), EC 2.7.7.41
   CTP + 1,2-didodecanoyl-sn-glycerol 3-phosphate => CDP-1,2-didodecanoylglycerol + PPi + H+  (cytosol)
   Genes: PIE31395.1

85. CDP-diacylglycerol synthetase (n-C16:1) (rxn08310_c0), EC 2.7.7.41
   1,2-dihexadec-9-enoyl-sn-glycerol 3-phosphate + CTP => CDP-1,2-dihexadec-9-enoylglycerol + PPi + H+  (cytosol)
   Genes: PIE31395.1

86. myristoyl-1-acylglycerol-3-phosphate O-acyltransferase (rxn10212_c0), EC 2.3.1.51
   H+ + Myristoyl-CoA + 1-tetradecanoyl-sn-glycerol 3-phosphate => CoA + 1,2-ditetradecanoyl-sn-glycerol 3-phosphate  (cytosol)
   Genes: PIE33980.1

87. CDP-diacylglycerol synthetase (n-C14:0) (rxn08307_c0), EC 2.7.7.41
   CTP + 1,2-ditetradecanoyl-sn-glycerol 3-phosphate => PPi + H+ + CDP-1,2-ditetradecanoylglycerol  (cytosol)
   Genes: PIE31395.1

88. DNA replication (rxn13783_c0)
   => DNA replication  (cytosol)
   Genes: PIE32930.1 or (PIE31231.1 and PIE34007.1 and PIE32452.1 and PIE31362.1 and PIE33958.1 and (PIE31361.1 or PIE33306.1) and PIE32448.1 and PIE31230.1 and PIE32778.1 and PIE34580.1) or PIE32032.1

89. aminopeptidase (rxn12637_c0), EC 3.4.13.18
   gly-asp-L + H2O <=> Glycine + L-Aspartate  (cytosol)
   Genes: PIE32659.1 or PIE34401.1 or PIE33966.1 or PIE32506.1 or PIE32505.1

90. Gly-Phe aminopeptidase (rxn12846_c0), EC 3.4.11.2
   Gly-Phe + H2O <=> L-Phenylalanine + Glycine  (cytosol)
   Genes: PIE32659.1 or PIE34401.1 or PIE33966.1 or PIE32506.1 or PIE32505.1

91. aminopeptidase (rxn12641_c0), EC 3.4.13.18
   L-alanylglycine + H2O <=> L-Alanine + Glycine  (cytosol)
   Genes: PIE32659.1 or PIE34401.1 or PIE33966.1 or PIE32506.1 or PIE32505.1

92. Gly-Try aminopeptidase (rxn12847_c0), EC 3.4.11.2
   Gly-Tyr + H2O <=> L-Tyrosine + Glycine  (cytosol)
   Genes: PIE32659.1 or PIE34401.1 or PIE33966.1 or PIE32506.1 or PIE32505.1

93. aminopeptidase (rxn12646_c0), EC 3.4.13.18
   Gly-Gln + H2O <=> Glycine + L-Glutamine  (cytosol)
   Genes: PIE32659.1 or PIE34401.1 or PIE33966.1 or PIE32506.1 or PIE32505.1

94. Gly-Cys aminopeptidase (rxn12844_c0), EC 3.4.11.2
   Gly-Cys + H2O <=> Glycine + L-Cysteine  (cytosol)
   Genes: PIE32659.1 or PIE34401.1 or PIE33966.1 or PIE32506.1 or PIE32505.1

95. methionyl aminopeptidase (rxn12634_c0)
   gly-glu-L + H2O <=> L-Glutamate + Glycine  (cytosol)
   Genes: PIE32659.1 or PIE34401.1 or PIE33966.1 or PIE32506.1 or PIE32505.1

96. 10-Formyltetrahydrofolate:L-glutamate ligase (ADP-forming) (rxn01210_c0), EC 6.3.2.12, 6.3.2.17
   10-Formyltetrahydrofolate + ATP + L-Glutamate => 10-Formyl-THF-L-glutamate + ADP + Phosphate + H+  (cytosol)
   Genes: PIE32233.1 and PIE32233.1

97. methionyl aminopeptidase (rxn12640_c0)
   ala-L-glu-L + H2O <=> L-Glutamate + L-Alanine  (cytosol)
   Genes: PIE32659.1 or PIE34401.1 or PIE33966.1 or PIE32506.1 or PIE32505.1

98. methionyl aminopeptidase (rxn12644_c0)
   ala-L-Thr-L + H2O <=> L-Threonine + L-Alanine  (cytosol)
   Genes: PIE32659.1 or PIE34401.1 or PIE33966.1 or PIE32506.1 or PIE32505.1

99. aminopeptidase (rxn12639_c0), EC 3.4.13.18
   Ala-Gln + H2O <=> L-Alanine + L-Glutamine  (cytosol)
   Genes: PIE32659.1 or PIE34401.1 or PIE33966.1 or PIE32506.1 or PIE32505.1

100. aminopeptidase (rxn12633_c0), EC 3.4.13.18
   ala-L-asp-L + H2O <=> L-Alanine + L-Aspartate  (cytosol)
   Genes: PIE32659.1 or PIE34401.1 or PIE33966.1 or PIE32506.1 or PIE32505.1

101. aminopeptidase (rxn12642_c0), EC 3.4.13.18
   Ala-His + H2O <=> L-Histidine + L-Alanine  (cytosol)
   Genes: PIE32659.1 or PIE34401.1 or PIE33966.1 or PIE32506.1 or PIE32505.1

102. methionyl aminopeptidase (rxn12636_c0)
   met-L-ala-L + H2O + H+ <=> L-Alanine + L-Methionine  (cytosol)
   Genes: PIE32659.1 or PIE34401.1 or PIE33966.1 or PIE32506.1 or PIE32505.1

103. UDP-N-acetylmuramate-alanine ligase (rxn11251_c0)
   ATP + L-Alanine + UDP-MurNAc => H2O + ADP + Phosphate + UDP-N-acetylmuramoyl-L-alanine  (cytosol)

104. aminopeptidase (rxn12635_c0), EC 3.4.13.18
   Gly-Met + H2O <=> Glycine + L-Methionine  (cytosol)
   Genes: PIE32659.1 or PIE34401.1 or PIE33966.1 or PIE32506.1 or PIE32505.1

105. Gly-Leu aminopeptidase (rxn12845_c0), EC 3.4.11.2
   Gly-Leu + H2O <=> Glycine + L-Leucine  (cytosol)
   Genes: PIE32659.1 or PIE34401.1 or PIE33966.1 or PIE32506.1 or PIE32505.1

106. methionyl aminopeptidase (rxn12645_c0)
   gly-asn-L + H2O <=> L-Asparagine + Glycine  (cytosol)
   Genes: PIE32659.1 or PIE34401.1 or PIE33966.1 or PIE32506.1 or PIE32505.1

107. O-Succinylbenzoyl-CoA 1,4-dihydroxy-2-naphthoate-lyase (rxn02898_c0), EC 4.1.3.36
   Succinylbenzoyl-CoA => CoA + 1-4-Dihydroxy-2-naphthoate  (cytosol)
   Genes: PIE32274.1

108. 1-tetradecanoyl-sn-glycerol 3-phosphate O-acyltransferase (n-C14:0) (rxn08084_c0), EC 2.3.1.51
   1-tetradecanoyl-sn-glycerol 3-phosphate + H+ + Myristoyl-ACP => 1,2-ditetradecanoyl-sn-glycerol 3-phosphate + ACP  (cytosol)
   Genes: PIE33980.1 or PIE32916.1

109. Lactose galactohydrolase (rxn00816_c0), EC 3.2.1.108, 3.2.1.23
   LACT + H2O <=> Galactose + D-Glucose  (cytosol)
   Genes: PIE32044.1

110. Amylomaltase (maltohexaose) (rxn08129_c0), EC 2.4.1.25
   Maltose + Maltohexaose <=> Maltoheptaose + D-Glucose  (cytosol)
   Genes: PIE31399.1

111. D-glucose aldose-ketose-isomerase (rxn00223_c0), EC 5.3.1.5
   D-Glucose => D-Fructose  (cytosol)

112. ATP:D-fructose 6-phosphotransferase (rxn00547_c0), EC 2.7.1.1, 2.7.1.4
   D-Fructose + ATP => ADP + H+ + D-fructose-6-phosphate  (cytosol)
   Genes: PIE32906.1 or PIE32673.1

113. D-mannose-6-phosphate aldose-ketose-isomerase (rxn00559_c0), EC 5.3.1.8
   D-mannose-6-phosphate <=> D-fructose-6-phosphate  (cytosol)
   Genes: PIE31398.1

114. D-glucose-6-phosphate aldose-ketose-isomerase (rxn00558_c0), EC 5.3.1.9
   D-glucose-6-phosphate <=> D-fructose-6-phosphate  (cytosol)
   Genes: PIE32899.1

115. 6-methyl-trans-oct-2-enoyl-ACP:NAD+ oxidoreductase (A-specific) (rxn05434_c0), EC 1.3.1.0
   6-methyl-trans-oct-2-enoyl-ACP + NADH + H+ => 6-methyl-octanoyl-ACP + NAD  (cytosol)
   Genes: PIE34005.1

116. 12-methyl-trans-tetra-dec-2-enoyl-ACP:NAD+ oxidoreductase (A-specific) (rxn05437_c0), EC 1.3.1.0
   12-methyl-trans-tetra-dec-2-enoyl-ACP + NADH + H+ => 12-methyl-tetra-decanoyl-ACP + NAD  (cytosol)
   Genes: PIE34005.1

117. 13-methyl-3-oxo-tetra-decanoyl-ACP:NADP+ oxidoreductase (rxn05401_c0), EC 1.1.1.0
   13-methyl-3-oxo-tetra-decanoyl-ACP + NADPH + H+ <=> 13-methyl-3-hydroxy-tetra-decanoyl-ACP + NADP  (cytosol)
   Genes: PIE34114.1

118. ATP:L-selenomethione S-adenosyltransferase (rxn03264_c0), EC 2.5.1.6
   Selenomethionine + H2O + ATP => Se-Adenosylselenomethionine + Phosphate + PPi + H+  (cytosol)
   Genes: PIE33959.1

119. 8-methyl-3-oxo-nonanoyl-ACP:NADP+ oxidoreductase (rxn05418_c0), EC 1.1.1.0
   8-methyl-3-oxo-nonanoyl-ACP + NADPH + H+ <=> 8-methyl-3-hydroxy-nonanoyl-ACP + NADP  (cytosol)
   Genes: PIE34114.1

120. NAD kinase (dTTP) (rxn10060_c0), EC 2.7.1.23
   TTP + NAD => dTDP + NADP + H+  (cytosol)
   Genes: PIE31637.1

121. methionyl aminopeptidase (rxn12638_c0)
   gly-pro-L + H2O => L-Proline + Glycine  (cytosol)
   Genes: PIE32659.1 or PIE34401.1 or PIE33966.1 or PIE32506.1 or PIE32505.1

122. proline oxidase (rxn13741_c0), EC 1.5.1.2
   L-Proline + Ubiquinone-8 => H+ + 1-Pyrroline-5-carboxylate + Ubiquinol-8  (cytosol)

123. FACOAL150(anteiso) (rxn05248_c0), EC 6.2.1.3
   fa4 + ATP + CoA => fa4coa + PPi + AMP  (cytosol)
   Genes: PIE34125.1 or PIE31834.1 or PIE33092.1

124. anteisopentadecanoyl-1-acylglycerol-3-phosphate O-acyltransferase (rxn10218_c0), EC 2.3.1.51
   1-anteisopentadecanoyl-sn-glycerol 3-phosphate + fa4coa => CoA + H+ + 1,2-dianteisopentadecanoyl-sn-glycerol 3-phosphate  (cytosol)
   Genes: PIE33980.1